A KEGG organism pathway
Organism: Synechococcus sp. CC9605 (Prokaryotes > Bacteria > Cyanobacteriota > Synechococcus)
Projected from a reference pathway through KEGG orthologs, so not all of it need apply to this organism.

Reaction sequence 1 (genes listed for only part of it):
(1) 5-Phospho-alpha-D-ribose 1-diphosphate <=> 1-(5-Phospho-D-ribosyl)-ATP. 1-(5-Phospho-D-ribosyl)-ATP + Diphosphate <=> ATP + 5-Phospho-alpha-D-ribose 1-diphosphate (R01071, EC 2.4.2.17). Catalysed by ATP phosphoribosyltransferase: Syncc9605_0967; ATP phosphoribosyltransferase regulatory subunit: Syncc9605_1402.
(2) 1-(5-Phospho-D-ribosyl)-ATP => Phosphoribosyl-AMP. 1-(5-Phospho-D-ribosyl)-ATP + H2O <=> Phosphoribosyl-AMP + Diphosphate (R04035, EC 3.6.1.31). Catalysed by phosphoribosyl-AMP cyclohydrolase / phosphoribosyl-ATP pyrophosphohydrolase: Syncc9605_1004.
(3) Phosphoribosyl-AMP => 5-(5-Phospho-D-ribosylaminoformimino)-1-(5-phosphoribosyl)-imidazole-4-carboxamide. Phosphoribosyl-AMP + H2O <=> 5-(5-Phospho-D-ribosylaminoformimino)-1-(5-phosphoribosyl)-imidazole-4-carboxamide (R04037, EC 3.5.4.19). Catalysed by phosphoribosyl-AMP cyclohydrolase / phosphoribosyl-ATP pyrophosphohydrolase: Syncc9605_1004.
(4) 5-(5-Phospho-D-ribosylaminoformimino)-1-(5-phosphoribosyl)-imidazole-4-carboxamide <=> N-(5'-Phospho-D-1'-ribulosylformimino)-5-amino-1-(5''-phospho-D-ribosyl)-4-imidazolecarboxamide (R04640, EC 5.3.1.16). Catalysed by phosphoribosylformimino-5-aminoimidazole carboxamide ribotide isomerase: Syncc9605_1876.
(5) N-(5'-Phospho-D-1'-ribulosylformimino)-5-amino-1-(5''-phospho-D-ribosyl)-4-imidazolecarboxamide => D-erythro-1-(Imidazol-4-yl)glycerol 3-phosphate. N-(5'-Phospho-D-1'-ribulosylformimino)-5-amino-1-(5''-phospho-D-ribosyl)-4-imidazolecarboxamide + L-Glutamine <=> D-erythro-1-(Imidazol-4-yl)glycerol 3-phosphate + 1-(5'-Phosphoribosyl)-5-amino-4-imidazolecarboxamide + L-Glutamate (R04558, EC 4.3.2.10). Catalysed by imidazole glycerol-phosphate synthase subunit HisF: Syncc9605_0808; imidazole glycerol-phosphate synthase subunit HisH: Syncc9605_1946.
(6) D-erythro-1-(Imidazol-4-yl)glycerol 3-phosphate => 3-(Imidazol-4-yl)-2-oxopropyl phosphate. D-erythro-1-(Imidazol-4-yl)glycerol 3-phosphate <=> 3-(Imidazol-4-yl)-2-oxopropyl phosphate + H2O (R03457, EC 4.2.1.19). Catalysed by imidazoleglycerol-phosphate dehydratase: Syncc9605_0220.
(7) 3-(Imidazol-4-yl)-2-oxopropyl phosphate <=> L-Histidinol phosphate. L-Histidinol phosphate + 2-Oxoglutarate <=> 3-(Imidazol-4-yl)-2-oxopropyl phosphate + L-Glutamate (R03243, EC 2.6.1.9). Catalysed by histidinol-phosphate aminotransferase: Syncc9605_2450.
(8) L-Histidinol phosphate => L-Histidinol. Reaction R03013. No gene is listed for this step.
(9) L-Histidinol => L-Histidinal. L-Histidinol + NAD+ <=> L-Histidinal + NADH + H+ (R03012, EC 1.1.1.23). Catalysed by histidinol dehydrogenase: Syncc9605_2070.
(10) L-Histidinal => L-Histidine. L-Histidinal + H2O + NAD+ <=> L-Histidine + NADH + H+ (R01163, EC 1.1.1.23). Catalysed by histidinol dehydrogenase: Syncc9605_2070.

Further reactions:
- L-Histidine => Hercynine. L-Histidine + 3 S-Adenosyl-L-methionine + H+ <=> Hercynine + 3 S-Adenosyl-L-homocysteine (R01169, EC 2.1.1.44). Catalysed by L-histidine Nalpha-methyltransferase: Syncc9605_0114.
- Imidazole-4-acetaldehyde => Imidazole-4-acetate. Imidazole-4-acetaldehyde + NAD+ + H2O <=> Imidazole-4-acetate + NADH + H+ (R04065, EC 1.2.1.3). Catalysed by aldehyde dehydrogenase (NAD+): Syncc9605_0497.
- N-Formyl-L-aspartate => L-Aspartate. N-Formyl-L-aspartate + H2O <=> Formate + L-Aspartate (R00526, EC 3.5.1.15). Catalysed by aspartoacylase: Syncc9605_0517.

This pathway is Histidine metabolism - Synechococcus sp. CC9605.
KEGG pathway syd00340
Class: Metabolism > Amino acid metabolism
